A KEGG organism pathway
Organism: Halorhabdus sp. CBA1104 (Prokaryotes > Archaea > Methanobacteriota > Halorhabdus)
Genes are placed on KEGG's reference pathway by orthology. The organism may not use every step.

## Genes
* prf1 (Hrd1104_00325): peptide chain release factor 1 [K03265]
* Hrd1104_04865: mRNA surveillance protein pelota [K06965]

Name of this pathway: mRNA surveillance pathway - Halorhabdus sp. CBA1104
KEGG pathway hala03015
Class: Genetic Information Processing > Translation
